One subsystem of filtered-Reactions.tbl (DriesClose/Validation-PaRMMoSaHN), a genome-scale metabolic model of an organism or community that the file does not name: 3 reactions and 4 genes.

1. Isopentenyl-diphosphate delta3-delta2-isomerase, EC 5.3.3.2
   Isopentenyldiphosphate <-> DMAPP  (cytosol)
   Genes: KDHFCO_02235

2. 1-Deoxy-D-xylulose-5-phosphate pyruvate-lyase (carboxylating), EC 2.2.1.7, 4.1.3.37
   H+ + Pyruvate + Glyceraldehyde3-phosphate -> CO2 + 1-deoxy-D-xylulose5-phosphate  (cytosol)
   Genes: KDHFCO_03955 or KDHFCO_05335 or KDHFCO_05340

3. Isopentenyl phosphate isomerase, EC 5.3.3.2
   Isopentenyl phosphate <-> DMAP  (cytosol)
   Genes: KDHFCO_02235

Genes: KDHFCO_02235, KDHFCO_03955, KDHFCO_05335, KDHFCO_05340

Subsystem: methylerythritol phosphate pathway I